One subsystem of 1262999.0 (lanl/friendlyNets), a genome-scale metabolic model of Firmicutes bacterium CAG:103: 6 reactions and 3 genes.
The model file names no subsystems; reactions are grouped by the subsystem or pathway that their identifiers have in BiGG, VMH, KEGG or MetaCyc, so a group may be only a fragment of its pathway.

reaction | equation | compartment | EC | gene rule | PMID
ATP:pantothenate 4'-phosphotransferase | PAN + ATP → 4-phosphopantothenate + ADP + H+ | cytosol | 2.7.1.33 | CCX46935.1 | -
ATP:pantothenate 4'-phosphotransferase | N-Pantothenoylcysteine + ATP → (R)-4'-Phosphopantothenoyl-L-cysteine + ADP + H+ | cytosol | 2.7.1.33 | CCX46935.1 | -
(R)-Pantoate:NADP+ 2-oxidoreductase | Pantoate + NADP ⇌ 2-Dehydropantoate + NADPH + H+ | cytosol | 1.1.1.169 | CCX45480.1 | -
ATP:pantothenate 4'-phosphotransferase | Pantetheine + ATP → ADP + H+ + Phosphopantetheine | cytosol | 2.7.1.33, 2.7.1.34 | CCX46935.1 | -
ATP:pantetheine-4'-phosphate adenylyltransferase | Phosphopantetheine + ATP → Dephospho-CoA + PPi | cytosol | 2.7.7.3 | CCX45511.1 | -
CoA:apo-[acyl-carrier-protein] pantetheinephosphotransferase | CoA + apo-ACP → Adenosine 3-5-bisphosphate + ACP | cytosol | 2.7.8.-, 2.7.8.7 | - | -

Genes: CCX45511.1, CCX46935.1, CCX45480.1

Subsystem: Pantothenate and CoA biosynthesis